Drug metabolism in Escherichia coli KTE47
Subsystem of AGORA2 Escherichia coli KTE47, a genome-scale metabolic model of Escherichia coli KTE47, version 2.01. It holds 182 reactions and 4 genes.

1. 1-hydroxy S-ibuprofen beta-glucuronidase (1HIBUP_S_GLCAASE)
   1-hydroxy S-ibuprofen-glucuronide + Water => 1-hydroxy S-ibuprofen + D-glucuronate + proton  (cytosol)
   Genes: 1182654.3.2033_56.peg

2. 1-OH-midazolam-glucuronide beta-glucuronidase (1HMDGLUC_GLCAASE)
   1-OH-midazolam-glucuronide + Water => 1-OH-midazolam + D-glucuronate  (cytosol)
   Genes: 1182654.3.2033_56.peg

3. 2-hydroxy-atorvastatin-acyl-glucuronide beta-glucuronidase (2HATVACIDGLUC_GLCAASE)
   2-hydroxy-atorvastatin-acyl-glucuronide + Water => 2-hydroxy-atorvastatin-acid / ortho-hydroxy-atorvastatin acid + D-glucuronate + proton  (cytosol)
   Genes: 1182654.3.2033_56.peg

4. 2-hydroxy-atorvastatin-lactone-glucuronide beta-glucuronidase (2HATVLACGLUC_GLCAASE)
   2-hydroxy-atorvastatin-lactone-glucuronide + Water => 2-hydroxy-atorvastatin-lactone / ortho-hydroxy-atorvastatin lactone + D-glucuronate  (cytosol)
   Genes: 1182654.3.2033_56.peg

5. 2-hydroxy-S-ibuprofen beta-glucuronidase (2HIBUP_S_GLCAASE)
   2-hydroxy S-ibuprofen-glucuronide + Water => 2-hydroxy-S-ibuprofen + D-glucuronate + proton  (cytosol)
   Genes: 1182654.3.2033_56.peg

6. 2-Hydroxy Carbamazepine Glucuronide beta-glucuronidase (2OH_CBZ_GLC_GLCAASE)
   2-Hydroxy Carbamazepine Glucuronide + Water => 2-Hydroxycarbamazepine + D-glucuronate  (cytosol)
   Genes: 1182654.3.2033_56.peg

7. 2-Hydroxymetronidazole Glucuronide beta-glucuronidase (2OH_MTZ_GLC_GLCAASE)
   2-Hydroxymetronidazole Glucuronide + Water => 2-Hydroxymetronidazole + D-glucuronate  (cytosol)
   Genes: 1182654.3.2033_56.peg

8. 3-hydroxy S-ibuprofen beta-glucuronidase (3HIBUP_S_GLCAASE)
   3-hydroxy S-ibuprofen-glucuronide + Water => 3-hydroxy S-ibuprofen + D-glucuronate + proton  (cytosol)
   Genes: 1182654.3.2033_56.peg

9. 3-Hydroxy Carbamazepine Glucuronide beta-glucuronidase (3OH_CBZ_GLC_GLCAASE)
   3-Hydroxy Carbamazepine Glucuronide + Water => 3-Hydroxycarbamazepine + D-glucuronate  (cytosol)
   Genes: 1182654.3.2033_56.peg

10. 3-Hydroxydesloratadine Glucuronide beta-glucuronidase (3OH_DLOR_GLC_GLCAASE)
   3-Hydroxydesloratadine Glucuronide + Water => 3-Hydroxydesloratadine + D-glucuronate  (cytosol)
   Genes: 1182654.3.2033_56.peg

11. 3-Hydroxy N-Desethylamiodarone Glucuronide (3-Hydroxy_MDEA_Glc) (M15) beta-glucuronidase (3OH_MDEA_GLC_GLCAASE)
   3-Hydroxy N-Desethylamiodarone Glucuronide (3-Hydroxy_MDEA_Glc) (M15) + Water => 3-Hydroxy N-Desethylamiodarone (3-Hydroxy_MDEA) (M8) + D-glucuronate  (cytosol)
   Genes: 1182654.3.2033_56.peg

12. 3-Hydroxymorphinan O-Glucuronide beta-glucuronidase (3OH_MXN_GLC_GLCAASE)
   3-Hydroxymorphinan O-Glucuronide + Water => 3-Hydroxymorphinan + D-glucuronate  (cytosol)
   Genes: 1182654.3.2033_56.peg

13. 4-Dehydroxytempol 1-O-Glucuronide beta-glucuronidase (4DH_TPNO_1GLC_GLCAASE)
   4-Dehydroxytempol 1-O-Glucuronide + Water => 4-Dehydroxytempol + D-glucuronate + proton  (cytosol)
   Genes: 1182654.3.2033_56.peg

14. 4-OH-midazolam-glucuronide beta-glucuronidase (4HMDGLUC_GLCAASE)
   4-OH-midazolam-glucuronide + Water => 4-OH-midazolam + D-glucuronate  (cytosol)
   Genes: 1182654.3.2033_56.peg

15. 4-Hydroxydiclofenac Glucuronide beta-glucuronidase (4OH_DCF_GLC_GLCAASE)
   4-Hydroxydiclofenac Glucuronide + Water => 4-Hydroxydiclofenac + D-glucuronate + proton  (cytosol)
   Genes: 1182654.3.2033_56.peg

16. 4-Hydroxybenzyl Ketoprofen Glucuronide beta-glucuronidase (4OH_KP_GLC_GLCAASE)
   4-Hydroxybenzyl Ketoprofen Glucuronide + Water => 4-Hydroxybenzyl Ketoprofen + D-glucuronate + proton  (cytosol)
   Genes: 1182654.3.2033_56.peg

17. 4-Hydroxy Levamisole Glucuronide beta-glucuronidase (4OH_LEVOLE_GLC_GLCAASE)
   4-Hydroxy Levamisole Glucuronide + Water => 4-Hydroxy Levamisole (M1) + D-glucuronate  (cytosol)
   Genes: 1182654.3.2033_56.peg

18. 4-Hydroxymethamphetamine Glucuronide beta-glucuronidase (4OH_METH_GLC_GLCAASE)
   4-Hydroxymethamphetamine Glucuronide + Water => 4-Hydroxymethamphetamine + D-glucuronate + proton  (cytosol)
   Genes: 1182654.3.2033_56.peg

19. 4-Hydroxypropranolol Glucuronide beta-glucuronidase (4OH_PROPL_GLC_GLCAASE)
   4-Hydroxypropranolol Glucuronide + Water => 4-Hydroxypropanolol + D-glucuronate  (cytosol)
   Genes: 1182654.3.2033_56.peg

20. 4-Hydroxy Triazolam Glucuronide beta-glucuronidase (4OH_TRZ_GLC_GLCAASE)
   4-Hydroxy Triazolam Glucuronide + Water => 4-Hydroxytriazolam + D-glucuronate  (cytosol)
   Genes: 1182654.3.2033_56.peg

21. 4-Hydroxyvoriconazole Glucuronide beta-glucuronidase (4OH_VCZ_GLC_GLCAASE)
   4-Hydroxyvoriconazole Glucuronide + Water => 4-Hydroxyvoriconazole + D-glucuronate + proton  (cytosol)
   Genes: 1182654.3.2033_56.peg

22. Dihydrouracil Dehydrogenase (NADP) (5,6-dihydro-fluorouracil) (56DFURADH)
   5,6-Dihydro-5-fluorouracil + Nicotinamide adenine dinucleotide phosphate <=> 5-Fluorouracil + proton + Nicotinamide adenine dinucleotide phosphate - reduced  (cytosol)
   Genes: 1182654.3.2704_36.peg

23. 5-hydroxy-fluvastatin-glucuronide beta-glucuronidase (5OHFVSGLU_GLCAASE)
   5-hydroxy-fluvastatin-glucuronide + Water => 5-hydroxy-fluvastatin + D-glucuronate  (cytosol)
   Genes: 1182654.3.2033_56.peg

24. 5-Hydroxy-Sulfapyridine-O-Glucuronide beta-glucuronidase (5OH_SULFP_GLC_GLCAASE)
   5-Hydroxy-Sulfapyridine-O-Glucuronide + Water => 5-Hydroxy-Sulfapyridine + D-glucuronate + proton  (cytosol)
   Genes: 1182654.3.2033_56.peg

25. 6-beta-OH-gliclazide-glucuronide beta-glucuronidase (6BHGLZGLC_GLCAASE)
   6-beta-OH-gliclazide-glucuronide + Water => 6-beta-OH-gliclazide + D-glucuronate  (cytosol)
   Genes: 1182654.3.2033_56.peg

26. 6-hydroxy-fluvastatin-glucuronide beta-glucuronidase (6OHFVSGLU_GLCAASE)
   6-hydroxy-fluvastatin-glucuronide + Water => 6-hydroxy-fluvastatin + D-glucuronate  (cytosol)
   Genes: 1182654.3.2033_56.peg

27. 7-beta-OH-gliclazide beta-glucuronidase (7BHGLZ_GLCAASE)
   7-beta-OH-gliclazide-glucuronide + Water => 7-beta-OH-gliclazide + D-glucuronate  (cytosol)
   Genes: 1182654.3.2033_56.peg

28. 7-hydroxy-Efavirenz Glucuronide beta-glucuronidase (7OH_EFV_GLC_GLCAASE)
   7-hydroxy-Efavirenz Glucuronide + Water => 7-hydroxy-Efavirenz + D-glucuronate + proton  (cytosol)
   Genes: 1182654.3.2033_56.peg

29. 8 14-Dihydroxyefavirenz Glucuronide beta-glucuronidase (814DIOH_EFV_GLC_GLCAASE)
   8,14-Dihydroxyefavirenz Glucuronide + Water => 8,14-Dihydroxyefavirenz + D-glucuronate + proton  (cytosol)
   Genes: 1182654.3.2033_56.peg

30. 8-hydroxy-Efavirenz Glucuronide beta-glucuronidase (8OH_EFV_GLC_GLCAASE)
   8-hydroxy-Efavirenz Glucuronide + Water => 8-hydroxy-Efavirenz + D-glucuronate + proton  (cytosol)
   Genes: 1182654.3.2033_56.peg

31. 5-aminosalicylic acid acetylation (AC5ASAc)
   5-Aminosalicylic Acid (Mesalamine) + Acetyl-CoA => N-Acetyl-5-Aminosalicylic Acid + Coenzyme A  (cytosol)
   Genes: 1182654.3.1933_48.peg

32. Acetaminophen glucuronide beta-glucuronidase (ACMPGLU_GLCAASE)
   Acetaminophen glucuronide + Water => acetaminophen/ paracetamol + D-glucuronate  (cytosol)
   Genes: 1182654.3.2033_56.peg

33. Acetaminophen Glucuronide beta-glucuronidase (ACMP_GLC_GLCAASE)
   Acetaminophen Glucuronide + Water => acetaminophen/ paracetamol + D-glucuronate  (cytosol)
   Genes: 1182654.3.2033_56.peg

34. Acetyl 4-Aminobenzoylglycine Glucuronide beta-glucuronidase (AC_AMN_B_GLY_GLC_GLCAASE)
   Acetyl 4-Aminobenzoylglycine Glucuronide + Water => Acetyl 4-Aminobenzoylglycine + D-glucuronate  (cytosol)
   Genes: 1182654.3.2033_56.peg

35. Glycerone Phosphate Phosphohydrolase (Fostamatinib), periplasmatic (ALKP_R788epp)
   O2 [periplasm] + R788 (Fostamatinib) [periplasm] => Carbon dioxide [periplasm] + proton [cytosol] + hydrogenphosphate [cytosol] + R406 [periplasm]

36. 4-Hydroxyalprazolam Glucuronide beta-glucuronidase (ALPZ_4OH_GLC_GLCAASE)
   4-Hydroxyalprazolam Glucuronide + Water => 4-Hydroxyalprazolam + D-glucuronate  (cytosol)
   Genes: 1182654.3.2033_56.peg

37. Alpha-Hydroxyalprazolam Glucuronide beta-glucuronidase (ALPZ_AOH_GLC_GLCAASE)
   Alpha-Hydroxyalprazolam Glucuronide + Water => Alpha-Hydroxyalprazolam + D-glucuronate  (cytosol)
   Genes: 1182654.3.2033_56.peg

38. Desmethylalfentanil Glucuronide (AM14 Glucuronide) beta-glucuronidase (AM14_GLC_GLCAASE)
   Desmethylalfentanil Glucuronide (AM14 Glucuronide) + Water => Desmethylalfentanil (AM14) + D-glucuronate + proton  (cytosol)
   Genes: 1182654.3.2033_56.peg

39. AM1c-glucuronide (cyclosporine) beta-glucuronidase (AM1CGLC_GLCAASE)
   AM1c-glucuronide (cyclosporine) + Water => AM1c (cyclosporine) + D-glucuronate  (cytosol)
   Genes: 1182654.3.2033_56.peg

40. N-(4-Hydroxyphenyl)Propanamide Glucuronide (AM5 Glucuronide) beta-glucuronidase (AM5_GLC_GLCAASE)
   N-(4-Hydroxyphenyl)Propanamide Glucuronide (AM5 Glucuronide) + Water => N-(4-Hydroxyphenyl)Propanamide (AM5) + D-glucuronate + proton  (cytosol)
   Genes: 1182654.3.2033_56.peg

41. Desmethylnoralfentanil Glucuronide (AM6 Glucuronide) beta-glucuronidase (AM6_GLC_GLCAASE)
   Desmethylnoralfentanil Glucuronide (AM6 Glucuronide) + Water => Desmethylnoralfentanil (AM6) + D-glucuronate + proton  (cytosol)
   Genes: 1182654.3.2033_56.peg

42. Carboxylamiodarone Glucuronide (M19) beta-glucuronidase (AMIO_C_GLC_GLCAASE)
   Carboxylamiodarone Glucuronide (M19) + Water => Carboxylamiodarone (M12) + D-glucuronate + proton  (cytosol)
   Genes: 1182654.3.2033_56.peg

43. Amiodarone Glucuronide (M16) beta-glucuronidase (AMIO_GLC_GLCAASE)
   Amiodarone Glucuronide (M16) + Water => Amiodarone + D-glucuronate + proton  (cytosol)
   Genes: 1182654.3.2033_56.peg

44. Amantadine M6 Glucuronide beta-glucuronidase (AMNTD_M6_GLC_GLCAASE)
   Amantadine M6 Glucuronide + Water => Oxidation Product Of M3 M6 + D-glucuronate  (cytosol)
   Genes: 1182654.3.2033_56.peg

45. 4-Aminobenzoylglycine Glucuronide beta-glucuronidase (AMN_B_GLY_GLC_GLCAASE)
   4-Aminobenzoylglycine Glucuronide + Water => 4-Aminobenzoylglycine + D-glucuronate  (cytosol)
   Genes: 1182654.3.2033_56.peg

46. atorvastatin-acyl-glucuronide / G2 beta-glucuronidase (ATVACYLGLUC_GLCAASE)
   atorvastatin-acyl-glucuronide / G2 => atorvastatin-lactone + D-glucuronate  (cytosol)
   Genes: 1182654.3.2033_56.peg

47. atorvastatin-ether-glucuronide -G1 beta-glucuronidase (ATVETHGLUC_GLCAASE)
   atorvastatin-ether-glucuronide -G1 + 2 Water => atorvastatin-acid + 2 D-glucuronate  (cytosol)
   Genes: 1182654.3.2033_56.peg

48. atorvastatin-lactone-ether-glucuronide / G3 beta-glucuronidase (ATVLACGLUC_GLCAASE)
   atorvastatin-lactone-ether-glucuronide / G3 + Water => atorvastatin-lactone + D-glucuronate  (cytosol)
   Genes: 1182654.3.2033_56.peg

49. Bis-(P-Hydroxy-Phenyl)-Pyridyl-2-Methane Glucuronide beta-glucuronidase (BHPM_GLC_GLCAASE)
   Bis-(P-Hydroxy-Phenyl)-Pyridyl-2-Methane Glucuronide + Water => (Bis-(P-Hydroxyphenyl)-Pyridyl-2-Methane + D-glucuronate + proton  (cytosol)
   Genes: 1182654.3.2033_56.peg

50. BILR M10 beta-glucuronidase (BILR_M10_GLCAASE)
   BILR M10 + Water => BILR 355 + D-glucuronate + proton  (cytosol)
   Genes: 1182654.3.2033_56.peg

51. BILR M12 beta-glucuronidase (BILR_M12_GLCAASE)
   BILR M12 + Water => BILR M7 + D-glucuronate + proton  (cytosol)
   Genes: 1182654.3.2033_56.peg

52. BILR M15 beta-glucuronidase (BILR_M15_GLCAASE)
   BILR M15 + Water => BILR M14 + D-glucuronate + proton  (cytosol)
   Genes: 1182654.3.2033_56.peg

53. BILR M16 beta-glucuronidase (BILR_M16_GLCAASE)
   BILR M16 + Water => BILR 355 + D-glucuronate + proton  (cytosol)
   Genes: 1182654.3.2033_56.peg

54. Bosentan Glucuronide beta-glucuronidase (BSN_GLC_GLCAASE)
   Bosentan Glucuronide + Water => Bosentan + D-glucuronate + proton  (cytosol)
   Genes: 1182654.3.2033_56.peg

55. Benzoic Acid Glucuronide beta-glucuronidase (BZ_GLC_GLCAASE)
   Benzoic Acid Glucuronide + Water => benzoate + D-glucuronate + proton  (cytosol)
   Genes: 1182654.3.2033_56.peg

56. S-carboxy ibuprofen beta-glucuronidase (CARIBUP_S_GLCAASE)
   S-carboxy ibuprofen glucuronide + Water => S-carboxy ibuprofen + D-glucuronate + proton  (cytosol)
   Genes: 1182654.3.2033_56.peg

57. Carbamazepine Glucuronide beta-glucuronidase (CBZ_GLC_GLCAASE)
   Carbamazepine Glucuronide + Water => Carbamazepine + D-glucuronate  (cytosol)
   Genes: 1182654.3.2033_56.peg

58. Cytochrome Cbb3 oxidase (Ubiquinol), periplasmatic (CCOuqpp)
   4 proton [cytosol] + 0.5 O2 [cytosol] + Ubiquinol-8 [cytosol] => Water [cytosol] + 4 proton [periplasm] + Ubiquinone-8 [cytosol]

59. CD6168 Glucuronide beta-glucuronidase (CD6168_GLC_GLCAASE)
   CD6168 Glucuronide + Water => CD6168 + D-glucuronate + 2 proton  (cytosol)
   Genes: 1182654.3.2033_56.peg

60. Chloramphenicol 3-Glucuronide beta-glucuronidase (CHLPHNCL_GLC_GLCAASE)
   Chloramphenicol 3-Glucuronide + Water => Chloramphenicol + D-glucuronate  (cytosol)
   Genes: 1182654.3.2033_56.peg

61. Carboxycelecoxib Glucuronide beta-glucuronidase (CLCXB_C_GLC_GLCAASE)
   Carboxycelecoxib Glucuronide + Water => Carboxycelecoxib + D-glucuronate + proton  (cytosol)
   Genes: 1182654.3.2033_56.peg

62. Celecoxib Glucuronide beta-glucuronidase (CLCXB_GLC_GLCAASE)
   Celecoxib Glucuronide + Water => Celecoxib + D-glucuronate  (cytosol)
   Genes: 1182654.3.2033_56.peg

63. Clopidogrel Acyl-Beta-D-Glucuronide beta-glucuronidase (CLOBI_GLC_GLCAASE)
   Clopidogrel Acyl-Beta-D-Glucuronide + Water => Clopidogrel Carboxylic Acid + D-glucuronate  (cytosol)
   Genes: 1182654.3.2033_56.peg

64. cerivastatin-M1-glucuronide beta-glucuronidase (CVM1GLUC_GLCAASE)
   cerivastatin-M1-glucuronide + Water => cerivastatin-M1 + D-glucuronate  (cytosol)
   Genes: 1182654.3.2033_56.peg

65. cerivastatin-M23-glucuronide beta-glucuronidase (CVM23GLUC_GLCAASE)
   cerivastatin-M23-glucuronide + Water => cerivastatin-M23 + D-glucuronate  (cytosol)
   Genes: 1182654.3.2033_56.peg

66. Deaminated Amiodarone Glucuronide (M14) beta-glucuronidase (DAA_GLC_GLCAASE)
   Deaminated Amiodarone Glucuronide (M14) + Water => Deaminated Amiodarone (M5) + D-glucuronate  (cytosol)
   Genes: 1182654.3.2033_56.peg

67. Diclofenac Acyl Glucuronide beta-glucuronidase (DCF_GLC_GLCAASE)
   Diclofenac Acyl Glucuronide + Water => Diclofenac + D-glucuronate + proton  (cytosol)
   Genes: 1182654.3.2033_56.peg

68. Di-N-Desethylamiodarone Glucuronide Conjugate (DDEA_Glc) beta-glucuronidase (DDEA_GLC_GLCAASE)
   Di-N-Desethylamiodarone Glucuronide Conjugate (DDEA_Glc) + Water => Di-N-Desethylamiodarone (DDEA) + D-glucuronate  (cytosol)
   Genes: 1182654.3.2033_56.peg

69. Desmethylastemozole Glucuronide beta-glucuronidase (DES_ASTZL_GLC_GLCAASE)
   Desmethylastemozole Glucuronide + Water => Desmethylastemizole + D-glucuronate  (cytosol)
   Genes: 1182654.3.2033_56.peg

70. Digoxin 16-Glucuronide beta-glucuronidase (DIGOXIN_GLC_GLCAASE)
   Digoxin 16-Glucuronide + Water => Digoxin + D-glucuronate + proton  (cytosol)
   Genes: 1182654.3.2033_56.peg

71. Deleobuvir Glucuronide beta-glucuronidase (DLB_GLC_GLCAASE)
   Deleobuvir Glucuronide + Water => Deleobuvir + D-glucuronate + 2 proton  (cytosol)
   Genes: 1182654.3.2033_56.peg

72. Donepezil Metabolite M11 beta-glucuronidase (DNPZ_M11_GLCAASE)
   Donepezil Metabolite M11 + Water => 6-O-Desmethyldonepezil + D-glucuronate  (cytosol)
   Genes: 1182654.3.2033_56.peg

73. Donepezil Metabolite M12 beta-glucuronidase (DNPZ_M12_GLCAASE)
   Donepezil Metabolite M12 + Water => 5-O-Desmethyl Donepezil + D-glucuronate  (cytosol)
   Genes: 1182654.3.2033_56.peg

74. Donepezil Metabolite M13 beta-glucuronidase (DNPZ_M13_GLCAASE)
   Donepezil Metabolite M13 + Water => Donepezil Metabolite M9 + D-glucuronate  (cytosol)
   Genes: 1182654.3.2033_56.peg

75. Donepezil Metabolite M14 beta-glucuronidase (DNPZ_M14_GLCAASE)
   Donepezil Metabolite M14 + Water => Donepezil Metabolite M9 + D-glucuronate  (cytosol)
   Genes: 1182654.3.2033_56.peg

76. Etravarine Dihydroxylated Glucuronide beta-glucuronidase (DOH_ETR_GLC_GLCAASE)
   Etravarine Dihydroxylated Glucuronide + Water => Etravarine Dihydroxylated (M4, M5, M6) + D-glucuronate + proton  (cytosol)
   Genes: 1182654.3.2033_56.peg

77. Dihydroxyvoriconazole Glucuronide beta-glucuronidase (DOH_VCZ_GLC_GLCAASE)
   Dihydroxyvoriconazole Glucuronide + Water => Dihydroxyvoriconazole + D-glucuronate + proton  (cytosol)
   Genes: 1182654.3.2033_56.peg

78. Dextrorphan O-Glucuronide beta-glucuronidase (DXO_GLC_GLCAASE)
   Dextrorphan O-Glucuronide + Water => Dextrorphan + D-glucuronate + proton  (cytosol)
   Genes: 1182654.3.2033_56.peg

79. Efavirenz Glucuronide beta-glucuronidase (EFV_GLC_GLCAASE)
   Efavirenz Glucuronide + Water => Efavirenz + D-glucuronate + proton  (cytosol)
   Genes: 1182654.3.2033_56.peg

80. Eltrombopag Glucuronide (M2) beta-glucuronidase (ELTR_GLC_GLCAASE)
   Eltrombopag Glucuronide (M2) + Water => Eltrombopag + D-glucuronate + proton  (cytosol)
   Genes: 1182654.3.2033_56.peg

81. Eltrombopag M4 (Glucuronide Conjugate) beta-glucuronidase (ELTR_M4_GLCAASE)
   Eltrombopag M4 (Glucuronide Conjugate) + Water => D-glucuronate + proton + Sb_Y (Intermediate Of M4)  (cytosol)
   Genes: 1182654.3.2033_56.peg

82. Estradiol-17-glucuronide beta-glucuronidase (ESTRADIOLGLC_GLCAASE)
   17beta-estradiol 3-glucosiduronic acid + Water => Estradiol c + D-glucuronate + proton  (cytosol)
   Genes: 1182654.3.2033_56.peg

83. Estriol-16-glucuronide beta-glucuronidase (ESTRIOLGLC_GLCAASE)
   16-Glucuronide-estriol + Water => Estriol c + D-glucuronate + proton  (cytosol)
   Genes: 1182654.3.2033_56.peg

84. Estrone-3-glucuronide beta-glucuronidase (ESTRONEGLC_GLCAASE)
   estrone 3-glucosiduronic acid + Water => Estrone cytosol + D-glucuronate + proton  (cytosol)
   Genes: 1182654.3.2033_56.peg

85. Ezetimibe Glucuronide beta-glucuronidase (EZTMB_GLC_GLCAASE)
   Ezetimibe Glucuronide + Water => Ezetimibe + D-glucuronate  (cytosol)
   Genes: 1182654.3.2033_56.peg

86. Cytosine Deaminase (5-Fluorocytosine) (FCSND)
   5-Fluorocytosine + Water + proton => 5-Fluorouracil + Ammonium  (cytosol)
   Genes: 1182654.3.764.peg

87. Cytosine Deaminase (5-Fluorocytosine), periplasmatic (FCSNDepp)
   5-Fluorocytosine + Water + proton => 5-Fluorouracil + Ammonium  (periplasm)

88. fluvstatin-glucuronide beta-glucuronidase (FVSGLUC_GLCAASE)
   fluvstatin-glucuronide + Water => fluvastatin + D-glucuronate  (cytosol)
   Genes: 1182654.3.2033_56.peg

89. des-isopropyl-dihydro-fluvastatin-tetranor-glucuronide beta-glucuronidase (FVSTETGLU_GLCAASE)
   des-isopropyl-dihydro-fluvastatin-tetranor-glucuronide + Water => des-isopropyl-dihydro-fluvastatin-tetranor + D-glucuronate  (cytosol)
   Genes: 1182654.3.2033_56.peg

90. Galantamine Glucuronide beta-glucuronidase (GLTMN_GLC_GLCAASE)
   Galantamine Glucuronide + Water => D-glucuronate + Galantamine  (cytosol)
   Genes: 1182654.3.2033_56.peg

91. Gemfibrozil 1-O-Beta-Glucuronide beta-glucuronidase (GMFL_GLC_GLCAASE)
   Gemfibrozil 1-O-Beta-Glucuronide + Water => D-glucuronate + Gemfibrozil + proton  (cytosol)
   Genes: 1182654.3.2033_56.peg

92. M3 Glucuronide beta-glucuronidase (GMFL_MIII_GLC_GLCAASE)
   M3 Glucuronide + Water => D-glucuronate + Gemfibrozil M3 (Benzoic Acid Metabolite) + proton  (cytosol)
   Genes: 1182654.3.2033_56.peg

93. M2 Glucuronide beta-glucuronidase (GMFL_MII_GLC_GLCAASE)
   M2 Glucuronide + Water => D-glucuronate + Gemfibrozil M2 (Benzyl Alcohol Metabolite) + proton  (cytosol)
   Genes: 1182654.3.2033_56.peg

94. M1 Glucuronide beta-glucuronidase (GMFL_MI_GLC_GLCAASE)
   M1 Glucuronide + Water => D-glucuronate + Gemfibrozil M1 (4-Ring Hydroxylated Metabolite) + proton  (cytosol)
   Genes: 1182654.3.2033_56.peg

95. glucuronide-thiomethyl-acetaminophen conjugate beta-glucuronidase (GTACMP_GLCAASE)
   glucuronide-thiomethyl-acetaminophen conjugate + Water => D-glucuronate + thiomethyl-conjugate-acetaminophen  (cytosol)
   Genes: 1182654.3.2033_56.peg

96. H+/K+ Gastric/Non-Gastric P-ATPase And ABC ATPase, periplasmatic (HKtpp), EC 3.6.3.10, 3.6.3.12
   ATP [cytosol] + Water [cytosol] + potassium [periplasm] => ADP [cytosol] + proton [periplasm] + potassium [cytosol] + hydrogenphosphate [cytosol]

97. Hesperetin 3 7-Diglucuronide beta-glucuronidase (HST_37_DIGLC_GLCAASE)
   Water + Hesperetin 3,7-Diglucuronide => D-glucuronate + Hesperetin 7-O-Glucuronide (Aglycone Of Hesperidin)  (cytosol)
   Genes: 1182654.3.2033_56.peg

98. Hesperetin 7-O-Glucuronide (Aglycone Of Hesperidin) beta-glucuronidase (HST_7_GLC_GLCAASE)
   Water + Hesperetin 7-O-Glucuronide (Aglycone Of Hesperidin) => D-glucuronate + Hesperetin  (cytosol)
   Genes: 1182654.3.2033_56.peg

99. Hesperetin 3 7-Diglucuronide beta-glucuronidase (HST_37_DIGLC_GLCAASE2)
   Water + Hesperetin 3,7-Diglucuronide => D-glucuronate + Hesperetin 3-O-Glucuronide (Aglycone Of Hesperidin)  (cytosol)
   Genes: 1182654.3.2033_56.peg

100. Hesperetin 3-O-Glucuronide (Aglycone Of Hesperidin) beta-glucuronidase (HST_3_GLC_GLCAASE)
   Water + Hesperetin 3-O-Glucuronide (Aglycone Of Hesperidin) => D-glucuronate + Hesperetin  (cytosol)
   Genes: 1182654.3.2033_56.peg

101. Hesperetin 3-O-Glucuronide 7-Sulfate beta-glucuronidase (HST_3GLC_7S_GLCAASE)
   Water + Hesperetin 3-O-Glucuronide 7-Sulfate => D-glucuronate + proton + Hesperetin 7-O-Sulfate  (cytosol)
   Genes: 1182654.3.2033_56.peg

102. Hesperetin 7-O-Glucuronide 3-Sulfate beta-glucuronidase (HST_7GLC_3S_GLCAASE)
   Water + Hesperetin 7-O-Glucuronide 3-Sulfate => D-glucuronate + proton + Hesperetin 3-O-Sulfate  (cytosol)
   Genes: 1182654.3.2033_56.peg

103. ibuprofen acyl glucuronide beta-glucuronidase (IBUPGLUC_GLCAASE)
   Water + ibuprofen acyl glucuronide => D-glucuronate + proton + ibuprofen-S  (cytosol)
   Genes: 1182654.3.2033_56.peg

104. Indomethacin Glucuronide beta-glucuronidase (IMN_GLC_GLCAASE)
   Water + Indomethacin Glucuronide => D-glucuronate + proton + Indomethacin  (cytosol)
   Genes: 1182654.3.2033_56.peg

105. Indanyl Glucuronide M1 beta-glucuronidase (INV_M1_GLCAASE)
   Water + Indanyl Glucuronide M1 => D-glucuronate + proton + Indinavir  (cytosol)
   Genes: 1182654.3.2033_56.peg

106. 5-aminosalicylic acid acetylation (ISNZDAc)
   Acetyl-CoA + Isoniazid <=> N-Acetylisoniazid + Coenzyme A  (cytosol)
   Genes: 1182654.3.1933_48.peg

107. Isosorbide 5-Mononitrate 2-Beta-D-Glucuronide beta-glucuronidase (ISOSORBIDE_5MN_GLC_GLCAASE)
   Water + Isosorbide 5-Mononitrate 2-Beta-D-Glucuronide => D-glucuronate + Isosorbide 5-Mononitrate  (cytosol)
   Genes: 1182654.3.2033_56.peg

108. Ketoprofen Glucuronide beta-glucuronidase (KPROFEN_GLC_GLCAASE)
   Water + Ketoprofen Glucuronide => D-glucuronate + proton + Ketoprofen (2-(3-Benzoylphenyl)Propionic Acid)  (cytosol)
   Genes: 1182654.3.2033_56.peg

109. Losartan-N1-glucuronide beta-glucuronidase (LSTN1GLUC_GLCAASE)
   Water + Losartan-N1-glucuronide => D-glucuronate + proton + Losartan  (cytosol)
   Genes: 1182654.3.2033_56.peg

110. Losartan-M4 (glucuronide derivative) beta-glucuronidase (LSTNM4_GLCAASE)
   Water + Losartan-M4 (glucuronide derivative) => D-glucuronate + proton + Losartan-E3174/ losartan-M6  (cytosol)
   Genes: 1182654.3.2033_56.peg

111. Losartan-N2-glucuronide / Losartan-M7 beta-glucuronidase (LSTNM7_GLCAASE)
   Water + Losartan-N2-glucuronide / Losartan-M7 => D-glucuronate + proton + Losartan  (cytosol)
   Genes: 1182654.3.2033_56.peg

112. Midazolam-glucuronide beta-glucuronidase (MDZGLC_GLCAASE)
   Water + Midazolam-Glucuronide => D-glucuronate + proton + Midazolam  (cytosol)
   Genes: 1182654.3.2033_56.peg

113. Midazolam Glucuronide beta-glucuronidase (MDZ_GLC_GLCAASE)
   Water + Midazolam Glucuronide => D-glucuronate + Midazolam  (cytosol)
   Genes: 1182654.3.2033_56.peg

114. Misonidazole Glucuronide beta-glucuronidase (MISO_GLC_GLCAASE)
   Water + Misonidazole Glucuronide => D-glucuronate + Misonidazole  (cytosol)
   Genes: 1182654.3.2033_56.peg

115. Morphine 3-Glucuronide beta-glucuronidase (MRPHN_3GLC_GLCAASE)
   Water + Morphine 3-Glucuronide => D-glucuronate + proton + Morphine  (cytosol)
   Genes: 1182654.3.2033_56.peg

116. Morphine 6-Glucuronide beta-glucuronidase (MRPHN_6GLC_GLCAASE)
   Water + Morphine 6-Glucuronide => D-glucuronate + proton + Morphine  (cytosol)
   Genes: 1182654.3.2033_56.peg

117. Metronidazole Beta-D-Glucuronide beta-glucuronidase (MTZ_GLC_GLCAASE)
   Water + Metronidazole Beta-D-Glucuronide => D-glucuronate + Metronidazole  (cytosol)
   Genes: 1182654.3.2033_56.peg

118. Nisoldipine (M5) Glucuronide beta-glucuronidase (NSLDP_M5_GLC_GLCAASE)
   Water + Nisoldipine (M5) Glucuronide => D-glucuronate + proton + Nisoldipine (M5)  (cytosol)
   Genes: 1182654.3.2033_56.peg

119. Norverapamil Glucuronide beta-glucuronidase (NVERP_GLC_GLCAASE)
   Water + proton + Norverapamil Glucuronide => D-glucuronate + Norverapamil  (cytosol)
   Genes: 1182654.3.2033_56.peg

120. beta-glucuronidase reaction product export Norverapamil, periplasmatic (NVERPtepp)
   Norverapamil [cytosol] => Norverapamil [periplasm]

121. N-Hydroxylated Phenacetin Glucuronide beta-glucuronidase (N_OH_PHTN_GLC_GLCAASE)
   N-Hydroxylated Phenacetin Glucuronide + Water => N-Hydroxylated Phenacetin + D-glucuronate  (cytosol)
   Genes: 1182654.3.2033_56.peg

122. O-Desmethylepigalantamine Glucuronide beta-glucuronidase (ODSM_EGLTMN_GLC_GLCAASE)
   Water + O-Desmethylepigalantamine Glucuronide => D-glucuronate + O-Desmethylepigalantamine  (cytosol)
   Genes: 1182654.3.2033_56.peg

123. O-Desmethylgalantamine Glucuronide beta-glucuronidase (ODSM_GLTMN_GLC_GLCAASE)
   Water + O-Desmethylgalantamine Glucuronide => D-glucuronate + O-Desmethylgalantamine  (cytosol)
   Genes: 1182654.3.2033_56.peg

124. Etravarine Monohydroxylated Glucuronide (M7) beta-glucuronidase (OH_ETR_GLC_GLCAASE)
   Water + Etravarine Monohydroxylated Glucuronide (M7) => D-glucuronate + proton + Etravarine Monohydroxylated (M1, M2, M3)  (cytosol)
   Genes: 1182654.3.2033_56.peg

125. Phenobarbital O-Glucuronide beta-glucuronidase (OH_PBL_GLC_GLCAASE)
   Water + Phenobarbital O-Glucuronide => D-glucuronate + P-Hydroxyphenobarbital  (cytosol)
   Genes: 1182654.3.2033_56.peg

126. 3-(3-Hydroxyphenyl)Propionate Glucuronide beta-glucuronidase (PHPPA_GLC_GLCAASE)
   Water + 3-(3-Hydroxyphenyl)Propionate Glucuronide => D-glucuronate + p-hydroxyphenylpropionic acid  (cytosol)
   Genes: 1182654.3.2033_56.peg

127. Phenacetin Glucuronide beta-glucuronidase (PHTN_GLC_GLCAASE)
   Water + Phenacetin Glucuronide => N-Hydroxylated Phenacetin + D-glucuronate  (cytosol)
   Genes: 1182654.3.2033_56.peg

128. Probenecid Acyl Beta-D-Glucuronide beta-glucuronidase (PROB_GLC_GLCAASE)
   Water + Probenecid Acyl Beta-D-Glucuronide => D-glucuronate + proton + Probenecid  (cytosol)
   Genes: 1182654.3.2033_56.peg

129. Prontosil Glucuronide beta-glucuronidase (PRONT_GLC_GLCAASE)
   Water + Prontosil Glucuronide => D-glucuronate + Prontosil  (cytosol)
   Genes: 1182654.3.2033_56.peg

130. Propranolol Glucuronide beta-glucuronidase (PROPL_GLC_GLCAASE)
   Water + Propranolol Glucuronide => D-glucuronate + Propranolol  (cytosol)
   Genes: 1182654.3.2033_56.peg

131. Paroxetine Mii Glucuronide beta-glucuronidase (PRX_MII_GLC_GLCAASE)
   Water + Paroxetine Mii Glucuronide => D-glucuronate + proton + Paroxetine Mii  (cytosol)
   Genes: 1182654.3.2033_56.peg

132. Paroxetine Mi Glucuronide beta-glucuronidase (PRX_MI_GLC_GLCAASE)
   Water + Paroxetine Mi Glucuronide => D-glucuronate + proton + Paroxetine Mi  (cytosol)
   Genes: 1182654.3.2033_56.peg

133. pitavastatin-glucuronide beta-glucuronidase (PTVSTGLUC_GLCAASE)
   2 Water + pitavastatin-glucuronide => 2 D-glucuronate + 2 proton + pitavastatin  (cytosol)
   Genes: 1182654.3.2033_56.peg

134. pravastatin glucuronide beta-glucuronidase (PVSGLUC_GLCAASE)
   Water + pravastatin glucuronide => D-glucuronate + pravastatin  (cytosol)
   Genes: 1182654.3.2033_56.peg

135. Lactam N-Glucuronide Of R406 beta-glucuronidase (R406_GLC_GLCAASE)
   Water + Lactam N-Glucuronide Of R406 => D-glucuronate + proton + R406  (cytosol)
   Genes: 1182654.3.2033_56.peg

136. Glucuronide R529 beta-glucuronidase (R529_GLC_GLCAASE)
   Water + Glucuronide R529 => D-glucuronate + proton + R529  (cytosol)
   Genes: 1182654.3.2033_56.peg

137. Regorafenib-glucuronide beta-glucuronidase (REGFNB_GLC_GLCAASE)
   Water + regorafenib-N-ß-glucuronide => D-glucuronate + proton + Regorafenib  (cytosol)
   Genes: 1182654.3.2033_56.peg

138. Repaglinide Acyl-Beta-D-Glucuronide beta-glucuronidase (REP_GLC_GLCAASE)
   Water + Repaglinide Acyl-Beta-D-Glucuronide => D-glucuronate + proton + Repaglinide  (cytosol)
   Genes: 1182654.3.2033_56.peg

139. SKF 104557 Carbamyl Glucuronide beta-glucuronidase (RPN_104557_CB_GLC_GLCAASE)
   Water + SKF 104557 Carbamyl Glucuronide => Carbon dioxide + D-glucuronate + proton + SKF 104557 (N-Despropyl Ropinirole)  (cytosol)
   Genes: 1182654.3.2033_56.peg

140. SKF 96990 Glucuronide beta-glucuronidase (RPN_96990_GLC_GLCAASE)
   Water + SKF 96990 Glucuronide => D-glucuronate + SKF 96990  (cytosol)
   Genes: 1182654.3.2033_56.peg

141. SKF 89124 Glucuronide beta-glucuronidase (RPN_OH_GLC_GLCAASE)
   Water + SKF 89124 Glucuronide => D-glucuronate + Hydroxy Ropinirole  (cytosol)
   Genes: 1182654.3.2033_56.peg

142. rosuvastatin-glucuronide beta-glucuronidase (RSVGLUC_GLCAASE)
   2 Water + rosuvastatin-glucuronide => 2 D-glucuronate + 2 proton + rosuvastatin  (cytosol)
   Genes: 1182654.3.2033_56.peg

143. R-6-Hydroxywarfarin Glucuronate beta-glucuronidase (R_6OH_WARF_GLC_GLCAASE)
   R-6-Hydroxywarfarin Glucuronate + Water => R-6-Hydroxywarfarin + D-glucuronate + 2 proton  (cytosol)
   Genes: 1182654.3.2033_56.peg

144. R-7-Hydroxy Warfarin Glucuronate beta-glucuronidase (R_7OH_WARF_GLC_GLCAASE)
   R-7-Hydroxy Warfarin Glucuronate + Water => R-7-Hydroxywarfarin + D-glucuronate + 2 proton  (cytosol)
   Genes: 1182654.3.2033_56.peg

145. R-8-Hydroxywarfarin Glucuronate beta-glucuronidase (R_8OH_WARF_GLC_GLCAASE)
   R-8-Hydroxywarfarin Glucuronate + Water => R-8-Hydroxywarfarin + D-glucuronate + 2 proton  (cytosol)
   Genes: 1182654.3.2033_56.peg

146. SCH 488128 beta-glucuronidase (SCH_488128_GLCAASE)
   Water + SCH 488128 => Ezetimibe + D-glucuronate  (cytosol)
   Genes: 1182654.3.2033_56.peg

147. SCH 57871 Glucuronide beta-glucuronidase (SCH_57871_GLC_GLCAASE)
   Water + SCH 57871 Glucuronide => D-glucuronate + SCH 57871  (cytosol)
   Genes: 1182654.3.2033_56.peg

148. Selenate reductase (2-demethylmenaquinone), periplasmatic (SELRdmqpp)
   2-Demethylmenaquinol 8 [cytosol] + selenate [periplasm] => 2-Demethylmenaquinone 8 [cytosol] + Water [periplasm] + selenite [periplasm]

149. Selenate reductase (Menaquinol), periplasmatic (SELRmqpp)
   Menaquinol 8 [cytosol] + selenate [periplasm] => Water [periplasm] + Menaquinone 8 [cytosol] + selenite [periplasm]

150. Nw 1689 Acyl Glucuronide beta-glucuronidase (SFND_1689_GLC_GLCAASE)
   Water + Nw 1689 Acyl Glucuronide => D-glucuronate + proton + Nw 1689 (N-Dealkylated Safinamide)  (cytosol)
   Genes: 1182654.3.2033_56.peg

151. Sulfathiazole Glucuronide beta-glucuronidase (SFTZ_GLC_GLCAASE)
   Water + Sulfathiazole Glucuronide => D-glucuronate + Sulfathiazole  (cytosol)
   Genes: 1182654.3.2033_56.peg

152. simvastatin-acyl-glucuronide beta-glucuronidase (SIMVGLUC_GLCAASE)
   Water + simvastatin-acyl-glucuronide => D-glucuronate + proton + simvastatin dihydroxy acid form  (cytosol)
   Genes: 1182654.3.2033_56.peg

153. 2-Sulfamoylacetylphenol Glucuronide beta-glucuronidase (SMAP_GLC_GLCAASE)
   Water + 2-Sulfamoylacetylphenol Glucuronide => D-glucuronate + proton + 2-Sulfamoylacetylphenol  (cytosol)
   Genes: 1182654.3.2033_56.peg

154. SN38 glucuronide beta-glucuronidase (SN38G_GLCAASE)
   Water + SN38 glucuronide => D-glucuronate + proton + SN-38  (cytosol)
   Genes: 1182654.3.2033_56.peg

155. Sulfinpyrazone Glucuronide beta-glucuronidase (SPZ_GLC_GLCAASE)
   Water + Sulfinpyrazone Glucuronide => D-glucuronate + Sulfinpyrazone  (cytosol)
   Genes: 1182654.3.2033_56.peg

156. Sulfinpyrazone Sulfone Glucuronide beta-glucuronidase (SPZ_SFN_GLC_GLCAASE)
   Water + Sulfinpyrazone Sulfone Glucuronide => D-glucuronate + Sulfinpyrazone Sulfone  (cytosol)
   Genes: 1182654.3.2033_56.peg

157. Sitagliptin M3 (Ether Glucuronide Conjugate Of A Hydroxylated Derivative) beta-glucuronidase (STG_M3_GLCAASE)
   Water + Sitagliptin M3 (Ether Glucuronide Conjugate Of A Hydroxylated Derivative) => D-glucuronate + Sitagliptin  (cytosol)
   Genes: 1182654.3.2033_56.peg

158. Sitagliptin M4 (N-Carbomyl Glucuronide Conjugate) beta-glucuronidase (STG_M4_GLCAASE)
   Water + proton + Sitagliptin M4 (N-Carbomyl Glucuronide Conjugate) => Carbon dioxide + D-glucuronate + Sitagliptin  (cytosol)
   Genes: 1182654.3.2033_56.peg

159. S-4-Hydroxywarfarin Glucuronate beta-glucuronidase (S_4OH_WARF_GLC_GLCAASE)
   S-4-Hydroxywarfarin Glucuronate + Water => S-4-Hydroxywarfarin + D-glucuronate + 2 proton  (cytosol)
   Genes: 1182654.3.2033_56.peg

160. S-6-Hydroxywarfarin Glucuronate beta-glucuronidase (S_6OH_WARF_GLC_GLCAASE)
   S-6-Hydroxywarfarin Glucuronate + Water => S-6-Hydroxywarfarin + D-glucuronate + 2 proton  (cytosol)
   Genes: 1182654.3.2033_56.peg

161. N-(2-Methyl-3-Chlorophenyl)-Anthranilic Acid beta-glucuronidase (TAT_GLCAASE)
   Water + N-(2-Methyl-3-Chlorophenyl)-Anthranilic Acid => D-glucuronate + proton + Tolfenamic Acid  (cytosol)
   Genes: 1182654.3.2033_56.peg

162. Troglitazone Glucuronide beta-glucuronidase (TGZ_GLC_GLCAASE)
   Water + Troglitazone Glucuronide => D-glucuronate + Troglitazone  (cytosol)
   Genes: 1182654.3.2033_56.peg

163. NAD(P) transhydrogenase, periplasmatic (THD2pp), EC 1.6.1.1
   2 proton [periplasm] + Nicotinamide adenine dinucleotide - reduced [cytosol] + Nicotinamide adenine dinucleotide phosphate [cytosol] => 2 proton [cytosol] + Nicotinamide adenine dinucleotide [cytosol] + Nicotinamide adenine dinucleotide phosphate - reduced [cytosol]

164. N-(2-Hydroxymethyl-3-Chlorophenyl)-Anthranilic Acid beta-glucuronidase (TLF_A_M1_GLCAASE)
   Water + N-(2-Hydroxymethyl-3-Chlorophenyl)-Anthranilic Acid => D-glucuronate + proton + Tolfenamic Acid 2  (cytosol)
   Genes: 1182654.3.2033_56.peg

165. N-(2-Hydroxymethyl-3-Chloro-4-Hydroxyphenyl)-Anthranilic Acid beta-glucuronidase (TLF_A_M2_GLCAASE)
   Water + N-(2-Hydroxymethyl-3-Chloro-4-Hydroxyphenyl)-Anthranilic Acid => D-glucuronate + proton + Tolfenamic Acid 2A  (cytosol)
   Genes: 1182654.3.2033_56.peg

166. N-(2-Formyl-3-Chlorophenyl) Anthranilic Acid beta-glucuronidase (TLF_A_M3_GLCAASE)
   Water + N-(2-Formyl-3-Chlorophenyl) Anthranilic Acid => D-glucuronate + proton + Tolfenamic Acid 3  (cytosol)
   Genes: 1182654.3.2033_56.peg

167. Tolfenamic Acid M4A beta-glucuronidase (TLF_A_M4A_GLCAASE)
   Water + Tolfenamic Acid M4A => D-glucuronate + proton + Tolfenamic Acid 1A  (cytosol)
   Genes: 1182654.3.2033_56.peg

168. N-(2-Methyl-3- Chloro-4-Hydroxyphenyl)-Anthranilic Acid beta-glucuronidase (TLF_A_M4_GLCAASE)
   Water + N-(2-Methyl-3- Chloro-4-Hydroxyphenyl)-Anthranilic Acid => D-glucuronate + proton + Tolfenamic Acid 1A  (cytosol)
   Genes: 1182654.3.2033_56.peg

169. Tolfenamic Acid M5A beta-glucuronidase (TLF_A_M5A_GLCAASE)
   Water + Tolfenamic Acid M5A => D-glucuronate + Tolfenamic Acid 1B  (cytosol)
   Genes: 1182654.3.2033_56.peg

170. Tolfenamic Acid M5B beta-glucuronidase (TLF_A_M5B_GLCAASE)
   Water + Tolfenamic Acid M5B => D-glucuronate + N-(2-Methyl-3-Chloro-5-Hydroxyphenyl)-Anthranilic Acid  (cytosol)
   Genes: 1182654.3.2033_56.peg

171. N-(2-Methyl-3-Chloro-5-Hydroxyphenyl)-Anthranilic Acid beta-glucuronidase (TLF_A_M5_GLCAASE)
   Water + N-(2-Methyl-3-Chloro-5-Hydroxyphenyl)-Anthranilic Acid => D-glucuronate + proton + Tolfenamic Acid 1B  (cytosol)
   Genes: 1182654.3.2033_56.peg

172. N-(2-Carboxy-3-Chlorophenyl)-Anthranilic Acid beta-glucuronidase (TLF_A_M6_GLCAASE)
   Water + N-(2-Carboxy-3-Chlorophenyl)-Anthranilic Acid => D-glucuronate + proton + Tolfenamic Acid 4  (cytosol)
   Genes: 1182654.3.2033_56.peg

173. N-(2-Methyl-3-Chloro-4-Metoxyphenyl)-Anthranilic Acid beta-glucuronidase (TLF_A_M9_GLCAASE)
   Water + N-(2-Methyl-3-Chloro-4-Metoxyphenyl)-Anthranilic Acid => D-glucuronate + proton + Tolfenamic Acid 1X  (cytosol)
   Genes: 1182654.3.2033_56.peg

174. Telmisartan Glucuronide beta-glucuronidase (TLMS_GLC_GLCAASE)
   Water + Telmisartan Glucuronide => D-glucuronate + proton + Telmisartan  (cytosol)
   Genes: 1182654.3.2033_56.peg

175. Tolcapone N-Acetyl Amino Glucuronide beta-glucuronidase (TOLCP_AC_GLC_GLCAASE)
   Water + Tolcapone N-Acetyl Amino Glucuronide => D-glucuronate + Tolcapone N-Acetyl Amino Metabolite  (cytosol)
   Genes: 1182654.3.2033_56.peg

176. Tolcapone Amine Glucuronide beta-glucuronidase (TOLCP_AM_GLC_GLCAASE)
   Water + Tolcapone Amine Glucuronide => D-glucuronate + Tolcapone Amine Derivative  (cytosol)
   Genes: 1182654.3.2033_56.peg

177. Tolcapone 3-Beta-D-Glucuronide beta-glucuronidase (TOLCP_GLC_GLCAASE)
   Water + Tolcapone 3-Beta-D-Glucuronide => D-glucuronate + Tolcapone  (cytosol)
   Genes: 1182654.3.2033_56.peg

178. Tempol 1-O-Glucuronide And 4-O-Glucoside beta-glucuronidase (TPNO_1GLC_4G_GLCAASE)
   Water + Tempol 1-O-Glucuronide And 4-O-Glucoside => D-glucuronate + proton + Tempol 4-O-Glucoside  (cytosol)
   Genes: 1182654.3.2033_56.peg

179. Tempol 4-O-Glucuronide beta-glucuronidase (TPNO_4GLC_GLCAASE)
   Water + Tempol 4-O-Glucuronide => D-glucuronate + proton + Tempol Hydroxylamine  (cytosol)
   Genes: 1182654.3.2033_56.peg

180. thiomethyl-sulphoxide-acetaminophen-glucuronide beta-glucuronidase (TSACMGLUC_GLCAASE)
   Water + thiomethyl-sulphoxide-acetaminophen-glucuronide => D-glucuronate + thiomethyl-sulphoxide-conjugate-acetaminophen  (cytosol)
   Genes: 1182654.3.2033_56.peg

181. Eltrombopag M3 (Glucuronide Conjugate) beta-glucuronidase (ELTR_M3_GLCAASE)
   2 S-Adenosyl-L-homocysteine + Eltrombopag M3 (Glucuronide Conjugate) + 4 proton + 2 Nicotinamide adenine dinucleotide - reduced => 2 S-Adenosyl-L-methionine + D-glucuronate + 2 Nicotinamide adenine dinucleotide + Sb-611855 (Intermediate Of M3)  (cytosol)
   Genes: 1182654.3.2033_56.peg

182. glucuronide-conjugate of 3-methoxy-acetaminophen beta-glucuronidase (GLC3MEACP_GLCAASE)
   S-Adenosyl-L-methionine + glucuronide-conjugate of 3-methoxy-acetaminophen + Water => 3-methoxy-acetaminophen + S-Adenosyl-L-homocysteine + D-glucuronate + proton  (cytosol)
   Genes: 1182654.3.2033_56.peg

Genes: 1182654.3.2033_56.peg, 1182654.3.2704_36.peg, 1182654.3.1933_48.peg, 1182654.3.764.peg